One subsystem of iML1515_predicted_GECKO (SchubertP/DeleteriousGenes), a genome-scale metabolic model of Escherichia coli str. K-12 substr. MG1655: 12 reactions and 10 genes.

1. Methylglyoxal synthase, EC 4.2.3.3
   Dihydroxyacetone phosphate + 0.0542229 Methylglyoxal synthase => Methylglyoxal + Phosphate  (cytosol)
   Genes: mgsA

2. Lactoylglutathione lyase, EC 4.4.1.5
   Reduced glutathione + Methylglyoxal + 0.0363802 Lactoylglutathione lyase => (R)-S-Lactoylglutathione  (cytosol)
   Genes: gloA

3. Hydroxyacylglutathione hydrolase, EC 3.1.2.6
   H2O + (R)-S-Lactoylglutathione + 0.0953401 Hydroxyacylglutathione hydrolase GloB => Reduced glutathione + H+ + D-Lactate  (cytosol)
   Genes: gloB

4. Glyoxalase III, EC 4.2.1.130
   H2O + Methylglyoxal + 2.5333 Protein/nucleic acid deglycase 1 => H+ + D-Lactate  (cytosol)
   Genes: hchA

5. L-Lactaldehyde:NADP+ 1-oxidoreductase, EC 1.1.1.283, 1.2.1.49
   H+ + Methylglyoxal + NADPH => L-Lactaldehyde + NADP+  (cytosol)

6. D-Lactaldehyde:NAD+ 1-oxidoreductase, EC 1.1.1.78, 1.1.1.79
   H+ + Methylglyoxal + NADH + 0.986689 Glycerol dehydrogenase => D-Lactaldehyde + NAD+  (cytosol)
   Genes: gldA

7. Aldose reductase (methylglyoxal) (nadh)
   H+ + Methylglyoxal + NADH + 1.05634 NADH-specific methylglyoxal reductase => Acetol cytosol + NAD+  (cytosol)
   Genes: ydjG

8. Aldose reductase (methylglyoxal) (iso1), EC 1.1.1.-
   H+ + Methylglyoxal + NADPH + 0.887718 2,5-diketo-D-gluconic acid reductase B => Acetol cytosol + NADP+  (cytosol)
   Genes: dkgB

9. Aldose reductase (methylglyoxal) (iso2), EC 1.1.1.-
   H+ + Methylglyoxal + NADPH + 1.4273 Uncharacterized protein YeaE => Acetol cytosol + NADP+  (cytosol)
   Genes: yeaE

10. Aldose reductase (methylglyoxal) (iso3), EC 1.1.1.-
   H+ + Methylglyoxal + NADPH + 0.803907 L-glyceraldehyde 3-phosphate reductase => Acetol cytosol + NADP+  (cytosol)
   Genes: gpr

11. Aldose reductase (methylglyoxal) (iso4), EC 1.1.1.-
   H+ + Methylglyoxal + NADPH + 1.71502 2,5-diketo-D-gluconic acid reductase A => Acetol cytosol + NADP+  (cytosol)
   Genes: dkgA

12. Aminoacetone:oxygen oxidoreductase(deaminating)(flavin-containing), EC 1.4.3.21, 1.4.3.4, 1.4.3.6
   Aminoacetone + H2O + O2 => Hydrogen peroxide + Methylglyoxal + Ammonium  (cytosol)

Subsystem: Methylglyoxal Metabolism